Aminobenzoate degradation - Klebsiella michiganensis M1
KEGG pathway kom00627
Organism: Klebsiella michiganensis M1 (Prokaryotes > Bacteria > Enterobacteria > Klebsiella)
Projected from a reference pathway through KEGG orthologs, so not all of it need apply to this organism.
Class: Metabolism > Xenobiotics biodegradation and metabolism

[Reactions]
* Benzoyl phosphate => Benzoate. Benzoyl phosphate + H2O <=> Benzoate + Orthophosphate (R01421, EC 3.6.1.7). Catalysed by acylphosphatase: HR38_14810.
* 4-Hydroxybenzaldehyde => 4-Hydroxybenzoate. 4-Hydroxybenzaldehyde + NAD+ + H2O <=> 4-Hydroxybenzoate + NADH + H+ (R01293, EC 1.2.1.28). Catalysed by benzaldehyde dehydrogenase (NAD): HR38_18115.
* Benzaldehyde => Benzoate. Benzaldehyde + NAD+ + H2O <=> Benzoate + NADH + H+ (R01419, EC 1.2.1.28). Catalysed by benzaldehyde dehydrogenase (NAD): HR38_18115.
* Phenol => 4-Hydroxybenzoate. 4-Hydroxybenzoate <=> Phenol + CO2 (R01238, EC 4.1.1.61). Catalysed by vanillate/4-hydroxybenzoate decarboxylase subunit C: HR38_27100; flavin prenyltransferase: HR38_24675, HR38_00720, HR38_27105; vanillate/4-hydroxybenzoate decarboxylase subunit D: HR38_27095.
* Crotonoyl-CoA => (S)-3-Hydroxybutanoyl-CoA. (S)-3-Hydroxybutanoyl-CoA <=> Crotonoyl-CoA + H2O (R03026, EC 4.2.1.17). Catalysed by enoyl-CoA hydratase: HR38_17775.
* Benzonitrile => Benzamide. Benzonitrile + H2O <=> Benzamide (R05596, EC 4.2.1.84). Catalysed by nitrile hydratase subunit alpha: HR38_18825; nitrile hydratase subunit beta: HR38_18820.
* Benzamide => Benzoate. Benzamide + H2O <=> Benzoate + Ammonia (R05590, EC 3.5.1.4). Catalysed by amidase: HR38_12465, HR38_08570, HR38_18830.
* Gallate => 1,2,3-Trihydroxybenzene. Gallate <=> 1,2,3-Trihydroxybenzene + CO2 (R03247, EC 4.1.1.59). Catalysed by gallate decarboxylase subunit C: HR38_00715.
